One subsystem of AGORA2 Campylobacter jejuni subsp doylei 269 97, a genome-scale metabolic model of Campylobacter jejuni subsp doylei 269 97, version 2.01: 10 reactions and 14 genes.

reaction | equation | compartment | EC | gene rule | PMID
ADP:alpha-D-aldose-1-phosphate adenylyltransferase | ADP + beta-L-Aldose 1-phosphate ⇌ ADP-aldose + phosphate | cytosol | - | WP_011990902.1 | -
Amide hydrolase | Amide + H2O ⇌ R total + Ammonium | cytosol | - | JJD26997_RS03725 or JJD26997_RS03125 or JJD26997_RS05430 | -
cyclic 2,3-diphosphoglycerate synthase | 2,3-bisphosphonato-D-glycerate(5-) + ATP + H+ ⇌ ADP + Cyclic 2,3-bisphospho-D-glycerate + phosphate | cytosol | - | JJD26997_RS09075 | -
D-Glyceraldehyde 3-phosphate phosphatase | L-arginine + Glyceraldehyde 3-phosphate ⇌ H+ + L-N2-(2-Carboxyethyl)arginine + phosphate | cytosol | - | WP_011990206.1 or JJD26997_RS04685 | -
Carboxylic Acid Dissociation | CO2 + H2O ⇌ H+ + Bicarbonate | cytosol | 4.2.1.1 | JJD26997_RS01105 or WP_002851887.1 | -
alcohol:NAD+ oxidoreductase | 2-Hydroxymethylnaphthalene + NAD+ ⇌ 2-Naphthaldehyde + H+ + NADH | cytosol | - | JJD26997_RS08815 or WP_011989715.1 | -
alcohol:NAD+ oxidoreductase | 1-Hydroxymethylnaphthalene + NAD+ ⇌ 1-Naphthaldehyde + H+ + NADH | cytosol | - | JJD26997_RS08815 or WP_011989715.1 | -
primary_alcohol:NAD+ oxidoreductase | Primary alcohol + NAD+ ⇌ Aldehyde + H+ + NADH | cytosol | - | JJD26997_RS08815 or WP_011989715.1 | -
Peroxidase (Multiple Substrates) | Hydrogen peroxide + methanol → formaldehyde + 2 H2O | cytosol | 1.11.1.21, 1.11.1.6, 1.11.1.7 | (JJD26997_RS01240 or WP_011989616.1) or WP_002854219.1 | -
Secondary_alcohol:NAD+ oxidoreductase | Secondary alcohol + NAD+ ⇌ H+ + Ketone + NADH | cytosol | - | JJD26997_RS08815 or WP_011989715.1 | -

Genes: WP_011990902.1, JJD26997_RS03725, JJD26997_RS03125, JJD26997_RS05430, JJD26997_RS09075, WP_011990206.1, JJD26997_RS04685, JJD26997_RS01105, WP_002851887.1, JJD26997_RS08815, WP_011989715.1, JJD26997_RS01240, WP_011989616.1, WP_002854219.1

Subsystem: Miscellaneous